Cardiolipin Biosynthesis CL(13:0/15:0/i-18:0/i-18:0) (SMP0194932)

Organism: Homo sapiens
Category: Metabolite Pathway / Metabolic

Summary
Cardiolipin (CL) is an important component of the inner mitochondrial membrane where it constitutes about 20% of the total lipid composition. It is essential for the optimal function of numerous enzymes that are involved in mitochondrial energy metabolism (Wikipedia). Cardiolipin biosynthesis occurs mainly in the mitochondria, but there also exists an alternative synthesis route for CDP-diacylglycerol that takes place in the endoplasmic reticulum. This second route may supplement this pathway. All membrane-localized enzymes are coloured dark green in the image. First, dihydroxyacetone phosphate (or glycerone phosphate) from glycolysis is used by the cytosolic enzyme glycerol-3-phosphate dehydrogenase [NAD(+)] to synthesize sn-glycerol 3-phosphate. Second, the mitochondrial outer membrane enzyme glycerol-3-phosphate acyltransferase esterifies an acyl-group to the sn-1 position of sn-glycerol 3-phosphate to form 1-acyl-sn-glycerol 3-phosphate (lysophosphatidic acid or LPA). Third, the enzyme 1-acyl-sn-glycerol-3-phosphate acyltransferase converts LPA into phosphatidic acid (PA or 1,2-diacyl-sn-glycerol 3-phosphate) by esterifying an acyl-group to the sn-2 position of the glycerol backbone. PA is then transferred to the inner mitochondrial membrane to continue cardiolipin synthesis. Fourth, magnesium-dependent phosphatidate cytidylyltransferase catalyzes the conversion of PA into CDP-diacylglycerol. Fifth, CDP-diacylglycerol--glycerol-3-phosphate 3-phosphatidyltransferase synthesizes phosphatidylglycerophosphate (PGP). Sixth, phosphatidylglycerophosphatase and protein-tyrosine phosphatase dephosphorylates PGP to form phosphatidylglycerol (PG). Last, cardiolipin synthase catalyzes the synthesis of cardiolipin by transferring a phosphatidyl group from a second CDP-diacylglycerol to PG. It requires a divalent metal cation cofactor.

Reactions among these elements
1. Dihydroxyacetone phosphate + NADH => Glycerol 3-phosphate + NAD; enzyme: Glycerol-3-phosphate dehydrogenase [NAD(+)], cytoplasmic (GPD1)

Proteins
Glycerol-3-phosphate dehydrogenase [NAD(+)], cytoplasmic (GPD1, P21695); 1-Acyl-sn-glycerol-3-phosphate acyltransferase epsilon (AGPAT5, Q9NUQ2); Phosphatidate cytidylyltransferase 2 (CDS2, O95674); CDP-diacylglycerol--glycerol-3-phosphate 3-phosphatidyltransferase, mitochondrial (PGS1, Q32NB8); Phosphatidylglycerophosphatase and protein-tyrosine phosphatase 1 (PTPMT1, Q8WUK0); Cardiolipin synthase (CRLS1, Q9UJA2); Glycerol-3-phosphate acyltransferase

Genes in the diagram
GPAM

Metabolites
CDP-DG(i-18:0/i-18:0); Coenzyme A; Cytidine monophosphate; Cytidine triphosphate; Dihydroxyacetone phosphate; Glycerol 3-phosphate; Hydrogen Ion; NAD; NADH; Pentadecanoyl-CoA; PG(16:0/16:0); Phosphate; Pyrophosphate; Tridecanoyl-CoA; Water

References
PMID 16678169, PMID 21173190, PMID 22409430, PMID 16460752, PMID 24549054, PMID 7772607, PMID 14702039, PMID 17974005